# Metabolic pathways - Halobacterium sp. BOL4-2 (part 1 of 5)
KEGG pathway habo01100
Organism: Halobacterium sp. BOL4-2 (Prokaryotes > Archaea > Methanobacteriota > Halobacterium)
Genes are placed on KEGG's reference pathway by orthology. The organism may not use every step.
Only part of this genome's gene assignments is listed here.
Class: Pathway map

Citrate cycle (TCA cycle, Krebs cycle) (module M00009, complete in this genome):
1. Acetyl-CoA + Oxaloacetate <=> Citrate. Citrate + CoA <=> Acetyl-CoA + H2O + Oxaloacetate (R00351, EC 2.3.3.1, 2.3.3.5). Catalysed by citrate synthase: JRZ79_08180.
2. Citrate <=> Isocitrate. Citrate <=> cis-Aconitate + H2O (R01325, EC 4.2.1.3). Catalysed by aconitate hydratase: JRZ79_10425, JRZ79_11405. Then: Isocitrate <=> cis-Aconitate + H2O (R01900, EC 4.2.1.3). Catalysed by aconitate hydratase: JRZ79_10425, JRZ79_11405. Alternatively: Citrate <=> Isocitrate (R01324, EC 4.2.1.3). Catalysed by aconitate hydratase: JRZ79_10425, JRZ79_11405.
3. Isocitrate <=> 2-Oxoglutarate. Isocitrate + NADP+ <=> Oxalosuccinate + NADPH + H+ (R01899, EC 1.1.1.42). Catalysed by isocitrate dehydrogenase: icd (JRZ79_07285). Then: Oxalosuccinate <=> 2-Oxoglutarate + CO2 (R00268, EC 1.1.1.42). Catalysed by isocitrate dehydrogenase: icd. Alternatively: Isocitrate + NADP+ <=> 2-Oxoglutarate + CO2 + NADPH + H+ (R00267, EC 1.1.1.42). Catalysed by isocitrate dehydrogenase: icd.
4. 2-Oxoglutarate + Enzyme N6-(lipoyl)lysine => [Dihydrolipoyllysine-residue succinyltransferase] S-succinyldihydrolipoyllysine. Reaction R00621 then R03316 or R01700.
5. [Dihydrolipoyllysine-residue succinyltransferase] S-succinyldihydrolipoyllysine => Succinyl-CoA + Enzyme N6-(dihydrolipoyl)lysine. Reaction R02570.
6. Enzyme N6-(dihydrolipoyl)lysine <=> Enzyme N6-(lipoyl)lysine. Enzyme N6-(dihydrolipoyl)lysine + NAD+ <=> Enzyme N6-(lipoyl)lysine + NADH + H+ (R07618, EC 1.8.1.4). Catalysed by dihydrolipoyl dehydrogenase: lpdA (JRZ79_08685).
* Alternative to steps 4-5: 2-Oxoglutarate <=> Succinyl-CoA. 2 Reduced ferredoxin + Succinyl-CoA + CO2 + 2 H+ <=> 2 Oxidized ferredoxin + 2-Oxoglutarate + CoA (R01197, EC 1.2.7.11, 1.2.7.3). Catalysed by 2-oxoglutarate/2-oxoacid ferredoxin oxidoreductase subunit alpha: JRZ79_01765; 2-oxoglutarate/2-oxoacid ferredoxin oxidoreductase subunit beta: JRZ79_01760.
7. Succinyl-CoA <=> Succinate. ATP + Succinate + CoA <=> ADP + Orthophosphate + Succinyl-CoA (R00405, EC 6.2.1.5). Catalysed by succinyl-CoA synthetase alpha subunit: sucD (JRZ79_06010); succinyl-CoA synthetase beta subunit: sucC (JRZ79_06005). Alternatively: Succinyl-CoA + Acetate <=> Acetyl-CoA + Succinate (R10343, EC 2.8.3.18). Catalysed by succinyl-CoA:acetate CoA-transferase: JRZ79_08975.
8. Succinate <=> Fumarate. Quinone + Succinate <=> Hydroquinone + Fumarate (R02164, EC 1.3.5.1). Catalysed by succinate dehydrogenase flavoprotein subunit: JRZ79_05090; succinate dehydrogenase iron-sulfur subunit: JRZ79_05095; succinate dehydrogenase cytochrome b subunit: sdhC (JRZ79_05105); succinate dehydrogenase membrane anchor subunit: JRZ79_05100.
9. Fumarate <=> (S)-Malate. (S)-Malate <=> Fumarate + H2O (R01082, EC 4.2.1.2). Catalysed by fumarate hydratase, class II: JRZ79_05285.
10. (S)-Malate <=> Oxaloacetate. (S)-Malate + NAD+ <=> Oxaloacetate + NADH + H+ (R00342, EC 1.1.1.37). Catalysed by malate dehydrogenase: JRZ79_09290.

De novo purine biosynthesis, PRPP + glutamine => IMP (module M00048, complete in this genome):
1. 5-Phospho-alpha-D-ribose 1-diphosphate + L-Glutamine <=> 5-Phosphoribosylamine. 5-Phosphoribosylamine + Diphosphate + L-Glutamate <=> L-Glutamine + 5-Phospho-alpha-D-ribose 1-diphosphate + H2O (R01072, EC 2.4.2.14). Catalysed by amidophosphoribosyltransferase: purF (JRZ79_05830).
2. 5-Phosphoribosylamine <=> 5'-Phosphoribosylglycinamide. ATP + 5-Phosphoribosylamine + Glycine <=> ADP + Orthophosphate + 5'-Phosphoribosylglycinamide (R04144, EC 6.3.4.13). Catalysed by phosphoribosylamine---glycine ligase: purD (JRZ79_05085).
3. 5'-Phosphoribosylglycinamide <=> 5'-Phosphoribosyl-N-formylglycinamide. 10-Formyltetrahydrofolate + 5'-Phosphoribosylglycinamide <=> Tetrahydrofolate + 5'-Phosphoribosyl-N-formylglycinamide (R04325, EC 2.1.2.2). Catalysed by phosphoribosylglycinamide/phosphoribosylaminoimidazolecarboxamide formyltransferase: JRZ79_01525.
4. 5'-Phosphoribosyl-N-formylglycinamide <=> 2-(Formamido)-N1-(5'-phosphoribosyl)acetamidine. ATP + 5'-Phosphoribosyl-N-formylglycinamide + L-Glutamine + H2O <=> ADP + Orthophosphate + 2-(Formamido)-N1-(5'-phosphoribosyl)acetamidine + L-Glutamate (R04463, EC 6.3.5.3). Catalysed by phosphoribosylformylglycinamidine synthase subunit PurS: purS (JRZ79_07580); phosphoribosylformylglycinamidine synthase subunit PurQ / glutaminase: purQ (JRZ79_07575); phosphoribosylformylglycinamidine synthase subunit PurL: purL (JRZ79_03310).
5. 2-(Formamido)-N1-(5'-phosphoribosyl)acetamidine <=> Aminoimidazole ribotide. ATP + 2-(Formamido)-N1-(5'-phosphoribosyl)acetamidine <=> ADP + Orthophosphate + Aminoimidazole ribotide (R04208, EC 6.3.3.1). Catalysed by phosphoribosylformylglycinamidine cyclo-ligase: purM (JRZ79_03360).
6. Aminoimidazole ribotide <=> 5-Carboxyamino-1-(5-phospho-D-ribosyl)imidazole. ATP + Aminoimidazole ribotide + HCO3- <=> ADP + Orthophosphate + 5-Carboxyamino-1-(5-phospho-D-ribosyl)imidazole (R07404, EC 6.3.4.18). Catalysed by 5-(carboxyamino)imidazole ribonucleotide synthase: JRZ79_02430.
7. 5-Carboxyamino-1-(5-phospho-D-ribosyl)imidazole <=> 1-(5-Phospho-D-ribosyl)-5-amino-4-imidazolecarboxylate (R07405, EC 5.4.99.18). Catalysed by 5-(carboxyamino)imidazole ribonucleotide mutase: purE (JRZ79_02435).
8. 1-(5-Phospho-D-ribosyl)-5-amino-4-imidazolecarboxylate <=> 1-(5'-Phosphoribosyl)-5-amino-4-(N-succinocarboxamide)-imidazole. ATP + 1-(5-Phospho-D-ribosyl)-5-amino-4-imidazolecarboxylate + L-Aspartate <=> ADP + Orthophosphate + 1-(5'-Phosphoribosyl)-5-amino-4-(N-succinocarboxamide)-imidazole (R04591, EC 6.3.2.6). Catalysed by phosphoribosylaminoimidazole-succinocarboxamide synthase: JRZ79_07545.
9. 1-(5'-Phosphoribosyl)-5-amino-4-(N-succinocarboxamide)-imidazole <=> 1-(5'-Phosphoribosyl)-5-amino-4-imidazolecarboxamide. 1-(5'-Phosphoribosyl)-5-amino-4-(N-succinocarboxamide)-imidazole <=> Fumarate + 1-(5'-Phosphoribosyl)-5-amino-4-imidazolecarboxamide (R04559, EC 4.3.2.2). Catalysed by adenylosuccinate lyase: purB (JRZ79_01530).
10. 1-(5'-Phosphoribosyl)-5-amino-4-imidazolecarboxamide <=> 1-(5'-Phosphoribosyl)-5-formamido-4-imidazolecarboxamide. 10-Formyltetrahydrofolate + 1-(5'-Phosphoribosyl)-5-amino-4-imidazolecarboxamide <=> Tetrahydrofolate + 1-(5'-Phosphoribosyl)-5-formamido-4-imidazolecarboxamide (R04560, EC 2.1.2.3). Catalysed by phosphoribosylglycinamide/phosphoribosylaminoimidazolecarboxamide formyltransferase: JRZ79_01525.
11. 1-(5'-Phosphoribosyl)-5-formamido-4-imidazolecarboxamide <=> IMP. IMP + H2O <=> 1-(5'-Phosphoribosyl)-5-formamido-4-imidazolecarboxamide (R01127, EC 3.5.4.10). Catalysed by IMP cyclohydrolase: purO (JRZ79_09315).

Deoxyribonucleotide biosynthesis, ADP/GDP/CDP/UDP => dATP/dGTP/dCTP/dUTP (module M00053, complete in this genome):
1. ADP <=> dADP. dADP + Thioredoxin disulfide + H2O <=> Thioredoxin + ADP (R02017, EC 1.17.4.1). Catalysed by ribonucleoside-diphosphate reductase alpha chain: JRZ79_06385, JRZ79_09370; ribonucleoside-diphosphate reductase beta chain: JRZ79_09365.
2. dADP <=> dATP. ATP + dADP <=> ADP + dATP (R01137, EC 2.7.4.6). Catalysed by nucleoside-diphosphate kinase: ndk (JRZ79_04515).
3. New starting compound: GDP <=> dGDP. dGDP + Thioredoxin disulfide + H2O <=> GDP + Thioredoxin (R02019, EC 1.17.4.1). Catalysed by ribonucleoside-diphosphate reductase alpha chain: JRZ79_06385, JRZ79_09370; ribonucleoside-diphosphate reductase beta chain: JRZ79_09365.
4. dGDP <=> dGTP. ATP + dGDP <=> ADP + dGTP (R01857, EC 2.7.4.6). Catalysed by nucleoside-diphosphate kinase: ndk.
5. New starting compound: CDP <=> dCDP. dCDP + Thioredoxin disulfide + H2O <=> Thioredoxin + CDP (R02024, EC 1.17.4.1). Catalysed by ribonucleoside-diphosphate reductase alpha chain: JRZ79_06385, JRZ79_09370; ribonucleoside-diphosphate reductase beta chain: JRZ79_09365.
6. dCDP <=> dCTP. ATP + dCDP <=> ADP + dCTP (R02326, EC 2.7.4.6). Catalysed by nucleoside-diphosphate kinase: ndk.
7. New starting compound: UDP <=> dUDP. dUDP + Thioredoxin disulfide + H2O <=> Thioredoxin + UDP (R02018, EC 1.17.4.1). Catalysed by ribonucleoside-diphosphate reductase alpha chain: JRZ79_06385, JRZ79_09370; ribonucleoside-diphosphate reductase beta chain: JRZ79_09365.
8. dUDP <=> dUTP. ATP + dUDP <=> ADP + dUTP (R02331, EC 2.7.4.6). Catalysed by nucleoside-diphosphate kinase: ndk.

Coenzyme A biosynthesis, archaea, 2-oxoisovalerate => 4-phosphopantoate => CoA (module M00914, complete in this genome):
1. 3-Methyl-2-oxobutanoic acid <=> 2-Dehydropantoate. 5,10-Methylenetetrahydrofolate + 3-Methyl-2-oxobutanoic acid + H2O <=> Tetrahydrofolate + 2-Dehydropantoate (R01226, EC 2.1.2.11). Catalysed by 3-methyl-2-oxobutanoate hydroxymethyltransferase: panB (JRZ79_05765).
2. 2-Dehydropantoate <=> (R)-Pantoate. (R)-Pantoate + NADP+ <=> 2-Dehydropantoate + NADPH + H+ (R02472, EC 1.1.1.169). Catalysed by 2-dehydropantoate 2-reductase: JRZ79_02790.
3. (R)-Pantoate <=> (R)-4-Phosphopantoate. ATP + (R)-Pantoate <=> ADP + (R)-4-Phosphopantoate (R09378, EC 2.7.1.169). Catalysed by pantoate kinase: JRZ79_00930.
4. (R)-4-Phosphopantoate <=> D-4'-Phosphopantothenate. ATP + (R)-4-Phosphopantoate + beta-Alanine <=> AMP + Diphosphate + D-4'-Phosphopantothenate (R09379, EC 6.3.2.36). Catalysed by 4-phosphopantoate---beta-alanine ligase: JRZ79_00925.
5. D-4'-Phosphopantothenate <=> (R)-4'-Phosphopantothenoyl-L-cysteine. CTP + D-4'-Phosphopantothenate + L-Cysteine <=> CMP + Diphosphate + (R)-4'-Phosphopantothenoyl-L-cysteine (R04231, EC 6.3.2.5). Catalysed by phosphopantothenoylcysteine decarboxylase / phosphopantothenate---cysteine ligase: coaBC (JRZ79_02165).
6. (R)-4'-Phosphopantothenoyl-L-cysteine <=> Pantetheine 4'-phosphate. (R)-4'-Phosphopantothenoyl-L-cysteine <=> Pantetheine 4'-phosphate + CO2 (R03269, EC 4.1.1.36). Catalysed by phosphopantothenoylcysteine decarboxylase / phosphopantothenate---cysteine ligase: coaBC.
7. Pantetheine 4'-phosphate <=> Dephospho-CoA. ATP + Pantetheine 4'-phosphate <=> Diphosphate + Dephospho-CoA (R03035, EC 2.7.7.3). Catalysed by pantetheine-phosphate adenylyltransferase: JRZ79_05435.
8. Dephospho-CoA <=> CoA. GTP + Dephospho-CoA <=> GDP + CoA (R12608, EC 2.7.1.237). Catalysed by GTP-dependent dephospho-CoA kinase: JRZ79_07970.

Glycolysis, core module involving three-carbon compounds (module M00002, complete in this genome):
1. Glycerone phosphate <=> D-Glyceraldehyde 3-phosphate. D-Glyceraldehyde 3-phosphate <=> Glycerone phosphate (R01015, EC 5.3.1.1). Catalysed by triosephosphate isomerase (TIM): tpiA (JRZ79_03955).
2. D-Glyceraldehyde 3-phosphate <=> 3-Phospho-D-glyceroyl phosphate. D-Glyceraldehyde 3-phosphate + Orthophosphate + NAD+ <=> 3-Phospho-D-glyceroyl phosphate + NADH + H+ (R01061, EC 1.2.1.59). Catalysed by glyceraldehyde-3-phosphate dehydrogenase (NAD(P)+) (phosphorylating): JRZ79_00320. Alternatively: D-Glyceraldehyde 3-phosphate + Orthophosphate + NADP+ <=> 3-Phospho-D-glyceroyl phosphate + NADPH + H+ (R01063, EC 1.2.1.59). Catalysed by glyceraldehyde-3-phosphate dehydrogenase (NAD(P)+) (phosphorylating): JRZ79_00320.
3. 3-Phospho-D-glyceroyl phosphate <=> 3-Phospho-D-glycerate. ATP + 3-Phospho-D-glycerate <=> ADP + 3-Phospho-D-glyceroyl phosphate (R01512, EC 2.7.2.3). Catalysed by phosphoglycerate kinase: pgk (JRZ79_04750).
4. 3-Phospho-D-glycerate <=> 2-Phospho-D-glycerate. 2-Phospho-D-glycerate <=> 3-Phospho-D-glycerate (R01518, EC 5.4.2.12). Catalysed by 2,3-bisphosphoglycerate-independent phosphoglycerate mutase: gpmI (JRZ79_07340).
5. 2-Phospho-D-glycerate <=> Phosphoenolpyruvate. 2-Phospho-D-glycerate <=> Phosphoenolpyruvate + H2O (R00658, EC 4.2.1.11). Catalysed by enolase 1/2/3: JRZ79_04445.
6. Phosphoenolpyruvate <=> Pyruvate. ATP + Pyruvate <=> ADP + Phosphoenolpyruvate (R00200, EC 2.7.1.40). Catalysed by pyruvate kinase: pyk (JRZ79_01205).

C5 isoprenoid biosynthesis, mevalonate pathway, archaea (module M00849, complete in this genome):
1. Acetyl-CoA <=> Acetoacetyl-CoA. 2 Acetyl-CoA <=> CoA + Acetoacetyl-CoA (R00238, EC 2.3.1.16, 2.3.1.9). Catalysed by acetyl-CoA C-acetyltransferase: JRZ79_02605, JRZ79_03565; acetyl-CoA acyltransferase: JRZ79_08015.
2. Acetoacetyl-CoA + Acetyl-CoA <=> (S)-3-Hydroxy-3-methylglutaryl-CoA. (S)-3-Hydroxy-3-methylglutaryl-CoA + CoA <=> Acetyl-CoA + H2O + Acetoacetyl-CoA (R01978, EC 2.3.3.10). Catalysed by hydroxymethylglutaryl-CoA synthase: JRZ79_06275.
3. (S)-3-Hydroxy-3-methylglutaryl-CoA <=> (R)-Mevalonate. (R)-Mevalonate + CoA + 2 NADP+ <=> (S)-3-Hydroxy-3-methylglutaryl-CoA + 2 NADPH + 2 H+ (R02082, EC 1.1.1.34). Catalysed by hydroxymethylglutaryl-CoA reductase (NADPH): hmgA (JRZ79_07295).
4. (R)-Mevalonate <=> (R)-5-Phosphomevalonate. ATP + (R)-Mevalonate <=> ADP + (R)-5-Phosphomevalonate (R02245, EC 2.7.1.36). Catalysed by mevalonate kinase: mvk (JRZ79_04460).
5. (R)-5-Phosphomevalonate <=> trans-Anhydromevalonate 5-phosphate. Reaction R12894.
6. trans-Anhydromevalonate 5-phosphate <=> Isopentenyl phosphate. Reaction R12895.
* Alternative to steps 5-6: (R)-5-Phosphomevalonate <=> Isopentenyl phosphate. (R)-5-Phosphomevalonate + ATP <=> Isopentenyl phosphate + ADP + Orthophosphate + CO2 (R10561, EC 4.1.1.99). Catalysed by phosphomevalonate decarboxylase: mvaD (JRZ79_02255).
7. From the product of step 3: (R)-Mevalonate <=> (R)-Mevalonate 3-phosphate. Reaction R10779.
8. (R)-Mevalonate 3-phosphate <=> (R)-Mevalonate 3,5-bisphosphate. Reaction R10780.
9. (R)-Mevalonate 3,5-bisphosphate <=> Isopentenyl phosphate. Reaction R10781.
10. Isopentenyl phosphate <=> Isopentenyl diphosphate. ATP + Isopentenyl phosphate <=> ADP + Isopentenyl diphosphate (R10093, EC 2.7.4.26). Catalysed by isopentenyl phosphate kinase: JRZ79_04465.
11. Isopentenyl diphosphate <=> Dimethylallyl diphosphate (R01123, EC 5.3.3.2). Catalysed by isopentenyl-diphosphate Delta-isomerase: JRZ79_07065.

Tryptophan biosynthesis, chorismate => tryptophan (module M00023, complete in this genome):
1. Chorismate <=> Anthranilate. Chorismate + Ammonia <=> Anthranilate + Pyruvate + H2O (R00985, EC 4.1.3.27). Catalysed by anthranilate synthase component I: pabB (JRZ79_01410), trpE (JRZ79_06400); anthranilate synthase component II: JRZ79_01415, JRZ79_06395. Alternatively: Chorismate + L-Glutamine <=> Anthranilate + Pyruvate + L-Glutamate (R00986, EC 4.1.3.27). Catalysed by anthranilate synthase component I: pabB, trpE; anthranilate synthase component II: JRZ79_01415, JRZ79_06395.
2. Anthranilate <=> N-(5-Phospho-D-ribosyl)anthranilate. N-(5-Phospho-D-ribosyl)anthranilate + Diphosphate <=> Anthranilate + 5-Phospho-alpha-D-ribose 1-diphosphate (R01073, EC 2.4.2.18). Catalysed by anthranilate phosphoribosyltransferase: trpD (JRZ79_06410), JRZ79_07440.
3. N-(5-Phospho-D-ribosyl)anthranilate <=> 1-(2-Carboxyphenylamino)-1-deoxy-D-ribulose 5-phosphate (R03509, EC 5.3.1.24). Catalysed by phosphoribosylanthranilate isomerase: JRZ79_06405.
4. 1-(2-Carboxyphenylamino)-1-deoxy-D-ribulose 5-phosphate <=> Indoleglycerol phosphate. 1-(2-Carboxyphenylamino)-1-deoxy-D-ribulose 5-phosphate <=> Indoleglycerol phosphate + CO2 + H2O (R03508, EC 4.1.1.48). Catalysed by indole-3-glycerol phosphate synthase: JRZ79_01125.
5. Indoleglycerol phosphate <=> L-Tryptophan. L-Serine + Indoleglycerol phosphate <=> L-Tryptophan + D-Glyceraldehyde 3-phosphate + H2O (R02722, EC 4.2.1.20). Catalysed by tryptophan synthase alpha chain: trpA (JRZ79_01135); tryptophan synthase beta chain: trpB (JRZ79_01130).

De novo pyrimidine biosynthesis, glutamine (+ PRPP) => UMP (module M00051, complete in this genome):
1. L-Glutamine <=> Carbamoyl phosphate. 2 ATP + L-Glutamine + HCO3- + H2O <=> 2 ADP + Orthophosphate + L-Glutamate + Carbamoyl phosphate (R00575, EC 6.3.5.5). Catalysed by carbamoyl-phosphate synthase large subunit: carB (JRZ79_07050); carbamoyl-phosphate synthase small subunit: carA (JRZ79_07055).
2. Carbamoyl phosphate <=> N-Carbamoyl-L-aspartate. Carbamoyl phosphate + L-Aspartate <=> Orthophosphate + N-Carbamoyl-L-aspartate (R01397, EC 2.1.3.2). Catalysed by aspartate carbamoyltransferase catalytic subunit: pyrB (JRZ79_12195); aspartate carbamoyltransferase regulatory subunit: pyrI (JRZ79_12200).
3. N-Carbamoyl-L-aspartate <=> (S)-Dihydroorotate. (S)-Dihydroorotate + H2O <=> N-Carbamoyl-L-aspartate (R01993, EC 3.5.2.3). Catalysed by dihydroorotase: JRZ79_09980.
4. (S)-Dihydroorotate <=> Orotate. (S)-Dihydroorotate + Quinone <=> Orotate + Hydroquinone (R01868, EC 1.3.5.2). Catalysed by dihydroorotate dehydrogenase: JRZ79_09840.
5. Orotate + 5-Phospho-alpha-D-ribose 1-diphosphate <=> Orotidine 5'-phosphate. Orotidine 5'-phosphate + Diphosphate <=> Orotate + 5-Phospho-alpha-D-ribose 1-diphosphate (R01870, EC 2.4.2.10). Catalysed by orotate phosphoribosyltransferase: pyrE (JRZ79_08240).
6. Orotidine 5'-phosphate <=> UMP. Orotidine 5'-phosphate <=> UMP + CO2 (R00965, EC 4.1.1.23). Catalysed by orotidine-5'-phosphate decarboxylase: pyrF (JRZ79_06495).

Threonine biosynthesis, aspartate => homoserine => threonine (module M00018, complete in this genome):
1. L-Aspartate <=> 4-Phospho-L-aspartate. ATP + L-Aspartate <=> ADP + 4-Phospho-L-aspartate (R00480, EC 2.7.2.4). Catalysed by aspartate kinase: JRZ79_09330.
2. 4-Phospho-L-aspartate <=> L-Aspartate 4-semialdehyde. L-Aspartate 4-semialdehyde + Orthophosphate + NADP+ <=> 4-Phospho-L-aspartate + NADPH + H+ (R02291, EC 1.2.1.11). Catalysed by aspartate-semialdehyde dehydrogenase: asd (JRZ79_05595).
3. L-Aspartate 4-semialdehyde <=> L-Homoserine. L-Homoserine + NAD+ <=> L-Aspartate 4-semialdehyde + NADH + H+ (R01773, EC 1.1.1.3). Catalysed by homoserine dehydrogenase: JRZ79_10465. Alternatively: L-Homoserine + NADP+ <=> L-Aspartate 4-semialdehyde + NADPH + H+ (R01775, EC 1.1.1.3). Catalysed by homoserine dehydrogenase: JRZ79_10465.
4. L-Homoserine <=> O-Phospho-L-homoserine. ATP + L-Homoserine <=> ADP + O-Phospho-L-homoserine (R01771, EC 2.7.1.39). Catalysed by homoserine kinase: JRZ79_06985.
5. O-Phospho-L-homoserine <=> L-Threonine. O-Phospho-L-homoserine + H2O <=> L-Threonine + Orthophosphate (R01466, EC 4.2.3.1). Catalysed by threonine synthase: JRZ79_02040, JRZ79_08200, thrC (JRZ79_09545).

F420 biosynthesis, archaea (module M00378, complete in this genome):
1. 5-Amino-6-(1-D-ribitylamino)uracil <=> 5-Amino-5-(4-hydroxybenzyl)-6-(D-ribitylimino)-5,6-dihydrouracil. 5-Amino-6-(1-D-ribitylamino)uracil + L-Tyrosine + S-Adenosyl-L-methionine <=> 5-Amino-5-(4-hydroxybenzyl)-6-(D-ribitylimino)-5,6-dihydrouracil + Iminoglycine + L-Methionine + 5'-Deoxyadenosine (R12161, EC 2.5.1.147). Catalysed by 5-amino-6-(D-ribitylamino)uracil---L-tyrosine 4-hydroxyphenyl transferase: cofH (JRZ79_07540).
2. 5-Amino-5-(4-hydroxybenzyl)-6-(D-ribitylimino)-5,6-dihydrouracil <=> 7,8-Didemethyl-8-hydroxy-5-deazariboflavin. 5-Amino-5-(4-hydroxybenzyl)-6-(D-ribitylimino)-5,6-dihydrouracil + S-Adenosyl-L-methionine <=> 7,8-Didemethyl-8-hydroxy-5-deazariboflavin + Ammonia + L-Methionine + 5'-Deoxyadenosine (R12162, EC 4.3.1.32). Catalysed by 7,8-didemethyl-8-hydroxy-5-deazariboflavin synthase: cofG (JRZ79_07535).
3. New starting compound: (2S)-2-Phospholactate <=> (2S)-Lactyl-2-diphospho-5'-guanosine. (2S)-2-Phospholactate + GTP <=> (2S)-Lactyl-2-diphospho-5'-guanosine + Diphosphate (R09397, EC 2.7.7.68). Catalysed by 2-phospho-L-lactate/phosphoenolpyruvate guanylyltransferase: cofC (JRZ79_07530).
4. (2S)-Lactyl-2-diphospho-5'-guanosine + 7,8-Didemethyl-8-hydroxy-5-deazariboflavin <=> Coenzyme F420-0. 7,8-Didemethyl-8-hydroxy-5-deazariboflavin + (2S)-Lactyl-2-diphospho-5'-guanosine <=> Coenzyme F420-0 + GMP (R09398, EC 2.7.8.28). Catalysed by LPPG:FO 2-phospho-L-lactate transferase: cofD (JRZ79_05575).
5. Coenzyme F420-0 <=> Coenzyme F420-1. Coenzyme F420-0 + GTP + L-Glutamate <=> Coenzyme F420-1 + GDP + Orthophosphate (R09399, EC 6.3.2.31). Catalysed by coenzyme F420-0:L-glutamate ligase / coenzyme F420-1:gamma-L-glutamate ligase: JRZ79_10375.
6. Coenzyme F420-1 <=> Coenzyme F420. Coenzyme F420-1 + GTP + L-Glutamate <=> Coenzyme F420 + GDP + Orthophosphate (R09400, EC 6.3.2.34). Catalysed by coenzyme F420-0:L-glutamate ligase / coenzyme F420-1:gamma-L-glutamate ligase: JRZ79_10375.

Pyrimidine deoxyribonucleotide biosynthesis, UDP => dTTP (module M00938, complete in this genome):
1. UDP <=> dUDP. Reaction R02018 (JRZ79_06385, JRZ79_09370, JRZ79_09365), as in step 7 of module M00053.
2. dUDP <=> dUTP. Reaction R02331 (ndk), as in step 8 of module M00053.
3. dUTP <=> dUMP. dUTP + H2O <=> dUMP + Diphosphate (R02100, EC 3.6.1.23). Catalysed by dUTP diphosphatase: JRZ79_10435.
4. dUMP <=> dTMP. 5,10-Methylenetetrahydrofolate + dUMP + NADPH + H+ <=> Tetrahydrofolate + dTMP + NADP+ (R06613, EC 2.1.1.148). Catalysed by thymidylate synthase (FAD): thyX (JRZ79_05170).
5. dTMP <=> dTDP. ATP + dTMP <=> ADP + dTDP (R02094, EC 2.7.4.9). Catalysed by dTMP kinase: tmk (JRZ79_07510).
6. dTDP <=> dTTP. ATP + dTDP <=> ADP + dTTP (R02093, EC 2.7.4.6). Catalysed by nucleoside-diphosphate kinase: ndk.

Pentose bisphosphate pathway (nucleoside degradation), archaea, nucleoside/NMP => 3-PGA/glycerone phosphate (module M00968, complete in this genome):
1. Uridine <=> alpha-D-Ribose 1-phosphate. Uridine + Orthophosphate <=> Uracil + alpha-D-Ribose 1-phosphate (R01876, EC 2.4.2.3). Catalysed by uridine phosphorylase: JRZ79_03435.
2. New starting compound: Guanosine <=> alpha-D-Ribose 1-phosphate. Guanosine + Orthophosphate <=> Guanine + alpha-D-Ribose 1-phosphate (R02147, EC 2.4.2.15). Catalysed by guanosine phosphorylase: JRZ79_07200.
3. alpha-D-Ribose 1-phosphate <=> D-Ribose 1,5-bisphosphate. alpha-D-Ribose 1-phosphate + ATP <=> D-Ribose 1,5-bisphosphate + ADP (R13089, EC 2.7.1.239). Catalysed by alpha-D-ribose-1-phosphate 5-kinase (ATP): JRZ79_07205.
4. New starting compound: AMP <=> D-Ribose 1,5-bisphosphate. Reaction R10836.
5. New starting compound: CMP <=> D-Ribose 1,5-bisphosphate. Reaction R10837.
6. New starting compound: UMP <=> D-Ribose 1,5-bisphosphate. Reaction R10838.
7. D-Ribose 1,5-bisphosphate <=> D-Ribulose 1,5-bisphosphate (R10555, EC 5.3.1.29). Catalysed by ribose 1,5-bisphosphate isomerase: JRZ79_07215.
8. D-Ribulose 1,5-bisphosphate <=> 3-Phospho-D-glycerate. Reaction R03140.
9. From the product of step 7: D-Ribulose 1,5-bisphosphate <=> D-Ribulose 1-phosphate. D-Ribulose 1,5-bisphosphate + H2O <=> D-Ribulose 1-phosphate + Orthophosphate (R13090, EC 3.1.3.109). Catalysed by ribulose-1,5-bisphosphate 5-phosphatase: JRZ79_04690.
10. D-Ribulose 1-phosphate <=> Glycerone phosphate. D-Ribulose 1-phosphate <=> Glycerone phosphate + Glycolaldehyde (R12696, EC 4.1.2.-). Catalysed by ribulose 1-phosphate aldolase: JRZ79_04685.

Bacterioruberin biosynthesis, archaea, lycopene => bacterioruberin (module M01041, complete in this genome):
1. Lycopene <=> Dihydroisopentenyldehydrorhodopin. Dimethylallyl diphosphate + Lycopene + H2O <=> Dihydroisopentenyldehydrorhodopin + Diphosphate (R12285, EC 2.5.1.150). Catalysed by lycopene elongase/hydratase (dihydrobisanhydrobacterioruberin-forming): JRZ79_06540.
2. Dihydroisopentenyldehydrorhodopin <=> Isopentenyldehydrorhodopin. Dihydroisopentenyldehydrorhodopin + Acceptor <=> Isopentenyldehydrorhodopin + Reduced acceptor (R12708, EC 1.3.99.37). Catalysed by 1-hydroxy-2-isopentenylcarotenoid 3,4-desaturase: crtI (JRZ79_06545), crtI (JRZ79_06820).
3. Isopentenyldehydrorhodopin <=> Dihydrobisanhydrobacterioruberin. Dimethylallyl diphosphate + Isopentenyldehydrorhodopin + H2O <=> Dihydrobisanhydrobacterioruberin + Diphosphate (R12286, EC 2.5.1.150). Catalysed by lycopene elongase/hydratase (dihydrobisanhydrobacterioruberin-forming): JRZ79_06540.
4. Dihydrobisanhydrobacterioruberin <=> Bisanhydrobacterioruberin. Dihydrobisanhydrobacterioruberin + Acceptor <=> Bisanhydrobacterioruberin + Reduced acceptor (R12709, EC 1.3.99.37). Catalysed by 1-hydroxy-2-isopentenylcarotenoid 3,4-desaturase: crtI.
5. Bisanhydrobacterioruberin <=> Monoanhydrobacterioruberin. Monoanhydrobacterioruberin <=> Bisanhydrobacterioruberin + H2O (R12712, EC 4.2.1.161). Catalysed by bisanhydrobacterioruberin hydratase: JRZ79_06535.
6. Monoanhydrobacterioruberin <=> Bacterioruberin. Bacterioruberin <=> Monoanhydrobacterioruberin + H2O (R12711, EC 4.2.1.161). Catalysed by bisanhydrobacterioruberin hydratase: JRZ79_06535.

Pyrimidine ribonucleotide biosynthesis, UMP => UDP/UTP,CDP/CTP (module M00052, complete in this genome):
1. UMP <=> UDP. ATP + UMP <=> ADP + UDP (R00158, EC 2.7.4.22). Catalysed by uridylate kinase: pyrH (JRZ79_07840).
2. UDP <=> UTP. ATP + UDP <=> ADP + UTP (R00156, EC 2.7.4.6). Catalysed by nucleoside-diphosphate kinase: ndk.
3. UTP <=> CTP. ATP + UTP + Ammonia <=> ADP + Orthophosphate + CTP (R00571, EC 6.3.4.2). Catalysed by CTP synthase: JRZ79_07110. Alternatively: ATP + UTP + L-Glutamine + H2O <=> ADP + Orthophosphate + CTP + L-Glutamate (R00573, EC 6.3.4.2). Catalysed by CTP synthase: JRZ79_07110.
4. CTP <=> CDP. ATP + CDP <=> ADP + CTP (R00570, EC 2.7.4.6). Catalysed by nucleoside-diphosphate kinase: ndk.

Molybdenum cofactor biosynthesis, GTP => molybdenum cofactor (module M00880, complete in this genome):
1. GTP <=> (8S)-3',8-Cyclo-7,8-dihydroguanosine 5'-triphosphate. GTP + S-Adenosyl-L-methionine + Reduced acceptor <=> (8S)-3',8-Cyclo-7,8-dihydroguanosine 5'-triphosphate + 5'-Deoxyadenosine + L-Methionine + Acceptor (R09394, EC 4.1.99.22). Catalysed by GTP 3',8-cyclase: moaA (JRZ79_00285).
2. (8S)-3',8-Cyclo-7,8-dihydroguanosine 5'-triphosphate <=> Precursor Z. (8S)-3',8-Cyclo-7,8-dihydroguanosine 5'-triphosphate + H2O <=> Precursor Z + Diphosphate (R11372, EC 4.6.1.17). Catalysed by cyclic pyranopterin monophosphate synthase: moaC (JRZ79_04970).
3. Precursor Z <=> Molybdopterin. Precursor Z + 2 Thiocarboxy-[sulfur-carrier protein] <=> Molybdopterin + 2 Sulfur-carrier protein (R09395, EC 2.8.1.12). Catalysed by molybdopterin synthase catalytic subunit: JRZ79_00275.
4. Molybdopterin <=> Adenylated molybdopterin. ATP + Molybdopterin <=> Diphosphate + Adenylated molybdopterin (R09726, EC 2.7.7.75). Catalysed by molybdopterin adenylyltransferase: JRZ79_07085.
5. Adenylated molybdopterin <=> Molybdoenzyme molybdenum cofactor. Adenylated molybdopterin + Molybdate <=> Molybdoenzyme molybdenum cofactor + AMP + H2O (R09735, EC 2.10.1.1). Catalysed by molybdopterin molybdotransferase: JRZ79_00290, JRZ79_00295.

Thiamine biosynthesis, archaea, AIR (+ NAD+) => TMP/TPP (module M00896, complete in this genome):
1. Glycine + NAD+ <=> ADP-5-ethyl-4-methylthiazole-2-carboxylate. NAD+ + Glycine + Hydrogen sulfide <=> Nicotinamide + ADP-5-ethyl-4-methylthiazole-2-carboxylate + 3 H2O (R12026, EC 2.4.2.59). Catalysed by sulfide-dependent adenosine diphosphate thiazole synthase: JRZ79_10305.
2. ADP-5-ethyl-4-methylthiazole-2-carboxylate <=> 2-(2-Carboxy-4-methylthiazol-5-yl)ethyl phosphate. Reaction R10711.
3. New starting compound: Aminoimidazole ribotide <=> 4-Amino-2-methyl-5-(phosphooxymethyl)pyrimidine. Aminoimidazole ribotide + S-Adenosyl-L-methionine <=> 4-Amino-2-methyl-5-(phosphooxymethyl)pyrimidine + 5'-Deoxyadenosine + L-Methionine + Formate + CO (R03472, EC 4.1.99.17). Catalysed by phosphomethylpyrimidine synthase: thiC (JRZ79_02730).
4. 4-Amino-2-methyl-5-(phosphooxymethyl)pyrimidine <=> 4-Amino-5-hydroxymethyl-2-methylpyrimidine diphosphate. ATP + 4-Amino-2-methyl-5-(phosphooxymethyl)pyrimidine <=> ADP + 4-Amino-5-hydroxymethyl-2-methylpyrimidine diphosphate (R04509, EC 2.7.4.7). Catalysed by hydroxymethylpyrimidine kinase / phosphomethylpyrimidine kinase / thiamine-phosphate diphosphorylase: thiD (JRZ79_10300).
5. 4-Amino-5-hydroxymethyl-2-methylpyrimidine diphosphate + 2-(2-Carboxy-4-methylthiazol-5-yl)ethyl phosphate <=> Thiamin monophosphate. 4-Amino-5-hydroxymethyl-2-methylpyrimidine diphosphate + 2-(2-Carboxy-4-methylthiazol-5-yl)ethyl phosphate <=> Thiamin monophosphate + Diphosphate + CO2 (R10712, EC 2.5.1.3). Catalysed by hydroxymethylpyrimidine kinase / phosphomethylpyrimidine kinase / thiamine-phosphate diphosphorylase: thiD.
